A KEGG organism pathway
Organism: Moraxella sp. K23 (Prokaryotes > Bacteria > other Gammaproteobacteria > Moraxella)
The steps and any description are KEGG's general ones. This genome's genes are matched to them by orthology.
Only part of this genome's gene assignments is listed here.

Reaction sequence 1 (genes listed for only part of it):
1) D-Fructose 6-phosphate + D-Glyceraldehyde 3-phosphate <=> D-Erythrose 4-phosphate + D-Xylulose 5-phosphate (R01067, EC 2.2.1.1). Catalysed by transketolase: tkt (MOXK23_10410).
2) D-Erythrose 4-phosphate + D-Fructose 6-phosphate <=> Sedoheptulose 7-phosphate + D-Glyceraldehyde 3-phosphate. Reaction R08575.
3) Sedoheptulose 7-phosphate + D-Glyceraldehyde 3-phosphate <=> D-Ribose 5-phosphate + D-Xylulose 5-phosphate (R01641, EC 2.2.1.1). Catalysed by transketolase: tkt.
4) D-Xylulose 5-phosphate <=> D-Ribulose 5-phosphate. D-Ribulose 5-phosphate <=> D-Xylulose 5-phosphate (R01529, EC 5.1.3.1). Catalysed by ribulose-phosphate 3-epimerase: rpe (MOXK23_13690).
5) D-Ribulose 5-phosphate <=> D-Ribose 5-phosphate. D-Ribose 5-phosphate <=> D-Ribulose 5-phosphate (R01056, EC 5.3.1.6). Catalysed by ribose 5-phosphate isomerase A: rpiA (MOXK23_11670).

Reaction sequence 2 (genes listed for only part of it):
1) beta-D-Glucose 6-phosphate => D-Glucono-1,5-lactone 6-phosphate. Reaction R02736 or R10907.
2) D-Glucono-1,5-lactone 6-phosphate => 6-Phospho-D-gluconate. Reaction R02035.
3) 6-Phospho-D-gluconate => D-Ribulose 5-phosphate. Reaction R01528 or R10221.
4) D-Ribulose 5-phosphate <=> D-Xylulose 5-phosphate. Reaction R01529 (rpe), as in step 4 of reaction sequence 1.
5) From the product of step 3: D-Ribulose 5-phosphate <=> D-Ribose 5-phosphate. Reaction R01056 (rpiA), as in step 5 of reaction sequence 1.
6) D-Ribose 5-phosphate + D-Xylulose 5-phosphate <=> Sedoheptulose 7-phosphate + D-Glyceraldehyde 3-phosphate. Reaction R01641 (tkt), as in step 3 of reaction sequence 1.
7) Sedoheptulose 7-phosphate + D-Glyceraldehyde 3-phosphate <=> D-Erythrose 4-phosphate + D-Fructose 6-phosphate. Reaction R08575.
8) D-Erythrose 4-phosphate + D-Xylulose 5-phosphate <=> D-Fructose 6-phosphate + D-Glyceraldehyde 3-phosphate. Reaction R01067 (tkt), as in step 1 of reaction sequence 1.
9) D-Fructose 6-phosphate <=> alpha-D-Glucose 6-phosphate. alpha-D-Glucose 6-phosphate <=> D-Fructose 6-phosphate (R13199, EC 5.3.1.9). Catalysed by glucose-6-phosphate isomerase: pgi (MOXK23_18250).
10) alpha-D-Glucose 6-phosphate <=> beta-D-Glucose 6-phosphate (R02739, EC 5.3.1.9). Catalysed by glucose-6-phosphate isomerase: pgi.

Further reactions:
- D-Fructose 1,6-bisphosphate <=> D-Glyceraldehyde 3-phosphate. D-Fructose 1,6-bisphosphate <=> Glycerone phosphate + D-Glyceraldehyde 3-phosphate (R01068, EC 4.1.2.13). Catalysed by fructose-bisphosphate aldolase, class II: fba (MOXK23_10320).
- alpha-D-Glucose 6-phosphate <=> beta-D-Fructose 6-phosphate (R02740, EC 5.3.1.9). Catalysed by glucose-6-phosphate isomerase: pgi.

This pathway is Pentose phosphate pathway - Moraxella sp. K23.
KEGG pathway morx00030
Class: Metabolism > Carbohydrate metabolism

Modules complete in this genome:
- Pentose phosphate pathway, non-oxidative phase, fructose-6P => ribose-5P (M00007)
